Mismatch repair - Streptomyces sp. ICC4
KEGG pathway stic03430
Organism: Streptomyces sp. ICC4 (Prokaryotes > Bacteria > Actinomycetota > Streptomyces)
The steps and any description are KEGG's general ones. This genome's genes are matched to them by orthology.
Only part of this genome's gene assignments is listed here.
Class: Genetic Information Processing > Replication and repair

Genes:
  DRB89_09305: DNA ligase (NAD(+)) LigA [K01972; EC 6.5.1.2]
  DRB89_28425: DNA ligase (NAD(+)) LigA [K01972; EC 6.5.1.2]
  DRB89_30100: DNA polymerase III subunit alpha [K02337; EC 2.7.7.7]
  DRB89_19290: DNA polymerase III subunit beta [K02338; EC 2.7.7.7]
  holA (DRB89_03300): (GenBank) DNA polymerase III subunit delta [K02340; EC 2.7.7.7]
  DRB89_35435: DNA polymerase III subunit delta' [K02341; EC 2.7.7.7]
  DRB89_18405: 3'-5' exonuclease [K02342; EC 2.7.7.7]
  DRB89_20950: 3'-5' exonuclease [K02342; EC 2.7.7.7]
  DRB89_39735: DEDDh family exonuclease [K02342; EC 2.7.7.7]
  DRB89_16595: exodeoxyribonuclease VII small subunit [K03602; EC 3.1.11.6]
  pcrA (DRB89_09320): (GenBank) DNA helicase PcrA [K03657; EC 5.6.2.4]
  DRB89_12455: ATP-dependent helicase [K03657; EC 5.6.2.4]
  DRB89_14915: ATP-dependent DNA helicase [K03657; EC 5.6.2.4]
  DRB89_14935: ATP-dependent helicase [K03657; EC 5.6.2.4]
